Phosphatidylethanolamine Biosynthesis PE(24:0/22:6(4Z,7Z,10Z,13Z,16Z,19Z)) (SMP0015864, PW016736)

Organism: Homo sapiens
Category: Metabolite Pathway / Metabolic

Summary
Phosphatidylethanolamines (PE) are a class of phospholipids that incorporate a phosphoric acid headgroup into a diacylglycerol backbone. They are the second most abundant phospholipid in eukaryotic cell membranes, and contrary to phosphatidylcholine, it is concentrated with phosphatidylserine in the cell membrane's inner leaflet. In Homo sapiens, there exist two phosphatidylethanolamine biosynthesis pathways. In the visualization, all enzymes that are dark green in colour are membrane-localized. The first pathway synthesizes phosphatidylethanolamine from ethanolamine via the Kennedy pathway. First, the cytosol-localized enzyme choline/ethanolamine kinase catalyzes the conversion of choline into phosphocholine. Second, choline-phosphate cytidylyltransferase, localized to the endoplasmic reticulum membrane, catalyzes the conversion of phosphocholine to CDP-choline. Last, choline/ethanolaminephosphotransferase catalyzes phosphatidylcholine biosynthesis from CDP-choline. It requires either magnesium or manganese ions as cofactors. Phosphatidylethanolamine is also synthesized from phosphatidylserine at the mitochondrial inner membrane by phosphatidylserine decarboxylase. Phosphatidylserine, itself, is synthesized using a base-exchange reaction with phosphatidylcholine. This reaction is catalyzed by phosphatidylserine synthase which is located in the endoplasmic reticulum membrane.

Proteins
Phosphatidylserine synthase 1 (PTDSS1, P48651); Phosphatidylserine decarboxylase proenzyme (PISD, Q9UG56); Ethanolamine-phosphate cytidylyltransferase (PCYT2, Q99447); Choline/ethanolaminephosphotransferase 1 (CEPT1, Q9Y6K0); Choline kinase alpha (CHKA, P35790)

Metabolites
Adenosine diphosphate; Adenosine triphosphate; CDP-Ethanolamine; Carbon dioxide; Choline; Cytidine monophosphate; Cytidine triphosphate; DG(24:0/22:6(4Z,7Z,10Z,13Z,16Z,19Z)/0:0); Ethanolamine; Hydrogen Ion; L-Serine; O-Phosphoethanolamine; PC(24:0/22:6(4Z,7Z,10Z,13Z,16Z,19Z)); PE(24:0/22:6(4Z,7Z,10Z,13Z,16Z,19Z)); PS(24:0/22:6(4Z,7Z,10Z,13Z,16Z,19Z)); Pyrophosphate

Reactions
1. PC(24:0/22:6(4Z,7Z,10Z,13Z,16Z,19Z)) + L-Serine => Choline + PS(24:0/22:6(4Z,7Z,10Z,13Z,16Z,19Z)); catalyst: Phosphatidylserine synthase 1 (PTDSS1); EC 2.7.8.-
2. PS(24:0/22:6(4Z,7Z,10Z,13Z,16Z,19Z)) => PE(24:0/22:6(4Z,7Z,10Z,13Z,16Z,19Z)) + Carbon dioxide; catalyst: Phosphatidylserine decarboxylase proenzyme (PISD)
3. Ethanolamine + Adenosine triphosphate => Adenosine diphosphate + Hydrogen Ion + O-Phosphoethanolamine; catalyst: Choline kinase alpha (CHKA); EC 2.7.1.82
4. Cytidine triphosphate + O-Phosphoethanolamine => CDP-Ethanolamine + Pyrophosphate; catalyst: Ethanolamine-phosphate cytidylyltransferase (PCYT2); EC 2.7.7.14
5. CDP-Ethanolamine + DG(24:0/22:6(4Z,7Z,10Z,13Z,16Z,19Z)/0:0) => Cytidine monophosphate + PE(24:0/22:6(4Z,7Z,10Z,13Z,16Z,19Z)); catalyst: Choline/ethanolaminephosphotransferase 1 (CEPT1)

Linked pathways
Phosphatidylcholine Biosynthesis via PC(24:0/22:6(4Z,7Z,10Z,13Z,16Z,19Z))

References
PMID 22791820, PMID 10893425, PMID 19915674, PMID 1618328, PMID 16554811, PMID 15489334, PMID 9083101, PMID 14702039